Gut microbiome atlas model msp_1007: Glutathione metabolism
Organism: [Coprobacillus] sp. CAG:698 (metagenomic species pangenome msp_1007)
5 reactions.
The model file names no subsystems; reactions are grouped by the subsystem or pathway that their identifiers have in BiGG, VMH, KEGG or MetaCyc, so a group may be only a fragment of its pathway.

1. glutathione hydralase (periplasmic) (rxn00350), EC 2.3.2.2, 3.4.11.4
   H2O + GSH <-> L-Glutamate + Cys-Gly  (cytosol)

2. membrane alanyl aminopeptidase (rxn00650), EC 3.4.11.2, 3.4.11.1, 3.4.11.23, 3.4.13.3
   H2O + Cys-Gly <-> Glycine + L-Cysteine  (cytosol)

3. S-adenosylmethioninamine:cadaverine 3-aminopropyltransferase (rxn12049), EC 2.5.1.16
   S-Adenosylmethioninamine + Cadaverine -> H+ + 5-Methylthioadenosine + Aminopropylcadaverine  (cytosol)

4. 2'-deoxyribonucleoside-diphosphate:tryparedoxin-disulfide (rxn12053), EC 1.17.4.1
   H2O + 2'-Deoxyribonucleoside diphosphate + Tryparedoxin disulfide -> 2 H+ + Ribonucleoside diphosphate + Tryparedoxin  (cytosol)

5. 2'-deoxyribonucleoside-diphosphate:trypanothione-disulfide (rxn12054), EC 1.17.4.1
   TSH + Ribonucleoside diphosphate -> H2O + TSST + 2'-Deoxyribonucleoside diphosphate  (cytosol)